Eubacterium rectale ERR1022318 (petemeng/metagenomics-best-practices), a genome-scale metabolic model of an organism or community that the file does not name: subsystems with one or two reactions
The model file names no subsystems; reactions are grouped by the subsystem or pathway that their identifiers have in BiGG, VMH, KEGG or MetaCyc, so a group may be only a fragment of its pathway.

Lysine metabolism
- LL-2,6-Diaminoheptanedioate + 2-Oxoglutarate ⇌ L-glutamate + H2O + H+ + 2,3,4,5-Tetrahydrodipicolinate in the cytosol. L,L-diaminopimelate aminotransferase (EC 2.6.1.83), encoded by ERR1022318.contigs.RAST.CDS.1914.
- L-2-Amino-6-oxopimelate → H2O + H+ + 2,3,4,5-Tetrahydrodipicolinate in the cytosol. L-2-Amino-6-oxopimelate conversion to 2,3,4,5-Tetrahydrodipicolinate (spontaneous), no gene assigned.

Ubiquinone and other terpenoid-quinone biosynthesis
- 2-Oxoglutarate + H+ + Isochorismate ⇌ 2-Succinyl-6-hydroxy-2,4-cyclohexadiene-1-carboxylate + CO2 + Pyruvate in the cytosol. 2 succinyl 6 hydroxy 2 4 cyclohexadiene 1 carboxylate synthase (EC 4.2.99.20, 2.2.1.9), no gene assigned.
- S-Adenosyl-L-homocysteine + H+ + Menaquinone 7 → 2-Demethylmenaquinone 7 + S-Adenosyl-L-methionine in the cytosol. S-adenosylmethione:2-demthylmenaquinone methyltransferase (menaquinone 7), reversed (EC 2.1.1.163), no gene assigned.

Energy Production and Conversion
- H2O + Salicin 6-phosphate → 2-(Hydroxymethyl)phenol + beta-D-glucose 6-phosphate in the cytosol. Salicin 6 phosphate glucohydrolase (EC 3.2.1.86), encoded by ERR1022318.contigs.RAST.CDS.1746.
- H+ + Pyruvate + Thiamine diphosphate → CO2 + Hydroxy ethyl Thiamin diphosphate in the cytosol. pyruvatethiamin diphosphate acetaldehydetransferase (EC 2.2.1.6), encoded by (ERR1022318.contigs.RAST.CDS.2813 or ERR1022318.contigs.RAST.CDS.3039) and (ERR1022318.contigs.RAST.CDS.2920 or ERR1022318.contigs.RAST.CDS.2812).

Propanoate metabolism
- Acetoacetate + ATP + CoA → Acetoacetyl-CoA + AMP + Diphosphate in the cytosol. Acetoacetyl Coenzyme A:Acetate Coa-Transferase (EC 6.2.1.16), encoded by unknown gene and ERR1022318.contigs.RAST.CDS.430.

Lipids
- 2 2-methylbutanoyl-CoA(4-) + O2 → 2 2-methylcrotonoyl-CoA(4-) + 2 H2O in the cytosol. (S)-2-methylbutanoyl-CoA:oxygen 2,3-oxidoreductase (EC 1.3.8.1), encoded by ERR1022318.contigs.RAST.CDS.2250.

Pyruvate Met
- Acetyl phosphate + H2O → Acetate + H+ + phosphate in the cytosol. acylphosphatase (2) (EC 3.6.1.7), encoded by ERR1022318.contigs.RAST.CDS.1305.

Cysteine and methionine metabolism
- O-Acetyl-L-homoserine + Reduced thioredoxin + thiosulfate(2-) ⇌ Acetate + H+ + L-homocysteine + Sulfite + Oxidized thioredoxin in the cytosol. O-Acetyl-L-homoserine acetate-lyase (EC 2.5.1.49), encoded by ERR1022318.contigs.RAST.CDS.2439 or ERR1022318.contigs.RAST.CDS.1611 or ERR1022318.contigs.RAST.CDS.1600.

Sulfur metabolism
- AMP + FAD + 2 H+ + Sulfite ⇌ 5-adenylyl sulfate(2-) + FADH2 in the cytosol. AMP,sulfite:(FAD) oxidoreductase (EC 1.8.99.2), encoded by ERR1022318.contigs.RAST.CDS.662 and ERR1022318.contigs.RAST.CDS.663.
- H+ + NADPH + Oxidized thioredoxin ⇌ NADP+ + Reduced thioredoxin in the cytosol. Thioredoxin reductase (EC 1.8.1.9), encoded by ERR1022318.contigs.RAST.CDS.2730 or ERR1022318.contigs.RAST.CDS.1599.

Starch metabolism
- amylose (n=300 repeat units, alpha-1,4-glc) + 199 H2O → 100 D-glucose + 100 Maltose in the extracellular space. amylose hydrolysis by alpha-1,4-amylase (EC 3.2.1.1), no gene assigned.

Phenylalanine, tyrosine and tryptophan biosynthesis
- chorismate + Ammonium → anthranilate + H2O + H+ + Pyruvate in the cytosol. anthranilate synthase 2 (EC 4.1.3.27), encoded by ERR1022318.contigs.RAST.CDS.1548 and ERR1022318.contigs.RAST.CDS.1547.
- N-(5-Phospho-D-ribosyl)anthranilate ⇌ 1-(2-Carboxyphenylamino)-1-deoxy-D-ribulose 5-phosphate in the cytosol. phosphoribosylanthranilate isomerase (EC 5.3.1.24), encoded by ERR1022318.contigs.RAST.CDS.1368.

Lysine biosynthesis
- Acetyl-CoA + H2O + 2,3,4,5-Tetrahydrodipicolinate ⇌ N Acetyl L 2 amino 6 oxopimelate + CoA in the cytosol. apolipoprotein N acyl transferase (EC 2.3.1.-), encoded by ERR1022318.contigs.RAST.CDS.2542 or ERR1022318.contigs.RAST.CDS.2536 or ERR1022318.contigs.RAST.CDS.2545 or ERR1022318.contigs.RAST.CDS.2544.

Respiration
- ADP [cytosol] + 4 H+ [extracellular space] + phosphate [cytosol] → ATP [cytosol] + H2O [cytosol] + 3 H+ [cytosol]. ATP synthase (four protons for one ATP) (EC 3.6.3.14), encoded by (ERR1022318.contigs.RAST.CDS.1281 or ERR1022318.contigs.RAST.CDS.1467) and unknown gene and (ERR1022318.contigs.RAST.CDS.1465 or ERR1022318.contigs.RAST.CDS.1283 or ERR1022318.contigs.RAST.CDS.122 or ERR1022318.contigs.RAST.CDS.550) and ERR1022318.contigs.RAST.CDS.1275 and (ERR1022318.contigs.RAST.CDS.1282 or ERR1022318.contigs.RAST.CDS.1466) and unknown gene and (ERR1022318.contigs.RAST.CDS.1468 or ERR1022318.contigs.RAST.CDS.1280) and unknown gene and (ERR1022318.contigs.RAST.CDS.1469 or ERR1022318.contigs.RAST.CDS.1279).
- Reduced ferredoxin → Oxidized ferredoxin + Hydrogen in the cytosol. hydrogen:ferredoxin oxidoreductase (EC 1.12.7.2), no gene assigned.

Biotin metabolism
- Holocarboxylase (biotin covalent bound to Lys residue of apoC) + ATP + Bicarbonate → ADP + Carboxybiotin-carboxyl-carrier protein + H+ + phosphate in the cytosol. biotin-carboxyl-carrier-protein:carbon-dioxide ligase (ADP-forming), encoded by ERR1022318.contigs.RAST.CDS.1233 and unknown genes.

Transport, Inner Membrane
- cellobiose [extracellular space] + Phosphoenolpyruvate [cytosol] → 6-Phospho-beta-D-glucosyl-(1,4)-D-glucose [cytosol] + Pyruvate [cytosol]. cellobiose transport via PEPPyr PTS, encoded by (ERR1022318.contigs.RAST.CDS.1745 and ERR1022318.contigs.RAST.CDS.1744) or ERR1022318.contigs.RAST.CDS.1743.

Benzoate degradation
- 2-Carboxy-2,5-dihydro-5-oxofuran-2-acetate + H+ → 5-Oxo-4,5-dihydrofuran-2-acetate + CO2 in the cytosol. 4-carboxymuconolactone decarboxylase (EC 4.1.1.44), encoded by ERR1022318.contigs.RAST.CDS.1555.

Pyrimidine metabolism
- dCMP + H2O + H+ ⇌ dUMP + Ammonium in the cytosol. DCMP Deaminase (EC 3.5.4.12), encoded by ERR1022318.contigs.RAST.CDS.1273.
- ITP(3-) + Uridine → H+ + IDP(3-) + UMP in the cytosol. uridine kinase (ITP:Uridine) (EC 2.7.1.48), encoded by ERR1022318.contigs.RAST.CDS.2639.

Coenzymes and prosthetic groups
- 2-Demethylmenaquinone 7 + CO2 + NADH + Diphosphate → 1,4-Dihydroxy-2-naphthoate + all-trans-Heptaprenyl diphosphate + NAD+ in the cytosol. 1,4-dihydroxy-2-naphthoate polyprenyltransferase (EC 2.5.1.74), no gene assigned.

Riboflavin metabolism
- GTP + 3 H2O → 2,5-Diamino-6-hydroxy-4-(5-phosphoribosylamino)-pyrimidine + Formate + 2 H+ + Diphosphate in the cytosol. GTP cyclohydrolase II (EC 3.5.4.25), encoded by ERR1022318.contigs.RAST.CDS.513.
- 2,5-Diamino-6-hydroxy-4-(5-phosphoribosylamino)-pyrimidine + H2O + H+ → 5-Amino-6-(5-phosphoribosylamino)uracil + Ammonium in the cytosol. diaminohydroxyphosphoribosylaminopyrimidine deaminase (EC 3.5.4.26), encoded by ERR1022318.contigs.RAST.CDS.511 and ERR1022318.contigs.RAST.CDS.511.

Fatty acid activation
- ATP + CoA + Hexadecenoate (n-C16:1) ⇌ AMP + Hexadecenoyl-CoA (n-C16:1CoA) + Diphosphate in the cytosol. Fatty-Acid- Coenzyme A Ligase (Hexadecenoate), encoded by ERR1022318.contigs.RAST.CDS.430.

Fructose and mannose metabolism
- D-Fructose 1-phosphate ⇌ Dihydroxyacetone phosphate + D-Glyceraldehyde in the cytosol. D-Fructose 1-Phosphate D-Glyceraldehyde-3-Phosphate-Lyase (EC 4.1.2.13), encoded by ERR1022318.contigs.RAST.CDS.2220.
- H2O + mannotriose (beta-1,4) ⇌ D-Galactose + Melibiose in the cytosol. Alpha-galactosidase (EC 3.2.1.22), encoded by ERR1022318.contigs.RAST.CDS.2065.

Heme synthesis
- Fe2+ + Protoporphyrin → 2 H+ + Protoheme in the cytosol. Ferrochelatase, Cytosol, no gene assigned.

Cholesterol metabolism
- Farnesyl diphosphate + Isopentenyl diphosphate → 2-trans,6-trans,10-trans-geranylgeranyl diphosphate(3-) + Diphosphate in the cytosol. Farnesyltranstransferase (EC 2.5.1.29), encoded by ERR1022318.contigs.RAST.CDS.787.

N-Glycan biosynthesis
- Farnesyl diphosphate + Isopentenyl diphosphate → Diphosphate + trans,trans,cis-Geranylgeranyl diphosphate in the cytosol. Farnesyltranstransferase (Trans, Trans, Cis-Geranylgeranyl Diphosphate-Generating) (EC 2.5.1.-), encoded by ERR1022318.contigs.RAST.CDS.3145.

Teichoic acid biosynthesis
- CTP + Glycerol 3-phosphate + H+ → CDPglycerol + Diphosphate in the cytosol. glycerol-3-phosphate cytidylyltransferase (EC 2.7.7.39), encoded by ERR1022318.contigs.RAST.CDS.1827.
- all-trans-Hexaprenyl diphosphate + Isopentenyl diphosphate → all-trans-Heptaprenyl diphosphate + Diphosphate in the cytosol. trans-hexaprenyltranstransferase (EC 2.5.1.30), encoded by ERR1022318.contigs.RAST.CDS.787 and unknown gene.

Purine synthesis
- ATP + Glycine + 5-Phospho-beta-D-ribosylamine → ADP + N1-(5-Phospho-D-ribosyl)glycinamide + H+ + phosphate in the cytosol. phosphoribosylglycinamide synthetase (EC 6.3.4.13), encoded by ERR1022318.contigs.RAST.CDS.492.
- 10-Formyltetrahydrofolate + N1-(5-Phospho-D-ribosyl)glycinamide → N2-Formyl-N1-(5-phospho-D-ribosyl)glycinamide + H+ + 5,6,7,8-Tetrahydrofolate in the cytosol. phosphoribosylglycinamide formyltransferase, irreversible (EC 2.1.2.2), encoded by ERR1022318.contigs.RAST.CDS.491.

Glutathione metabolism
- L-cysteinylglycine + L-glutamate → Reduced glutathione + H2O in the cytosol. Gamma-glutamyltransferase (EC 2.3.2.2), no gene assigned.

Lipopolysaccharide biosynthesis
- phosphate + Sucrose ⇌ D-Fructose + D-Glucose 1-phosphate in the cytosol. Glucosyltransferase IV, reversible (EC 2.4.1.-), encoded by ERR1022318.contigs.RAST.CDS.2066.
- dTDP-4-dehydro-6-deoxy-L-mannose(2-) + H+ + NADPH ⇌ dTDP-L-rhamnose + NADP+ in the cytosol. dTDP-4-dehydrorhamnose reductase, reversible (EC 1.1.1.133), encoded by ERR1022399.contigs.RAST.CDS.1245.

Peptidoglycan biosynthesis
- ATP + Ammonium + Undecaprenyl-diphospho-N-acetylmuramoyl-(N-acetylglucosamine)-L-ala-D-glu-meso-2,6-diaminopimeloyl-D-ala-D-ala → ADP + H+ + phosphate + Undecaprenyl-diphospho-N-acetylmuramoyl-(N-acetylglucosamine)-L-alanyl-D-glutaminyl-meso-2,6-diaminopimeloyl-D-alanyl-D-alanine in the cytosol. glutamine synthetase (uaagmda) (EC 6.3.1.2), encoded by ERR1022318.contigs.RAST.CDS.1912.

Alternate Carbon and Nitrogen source, Dipeptide Metabolism
- Glycylphenylalanine + H2O ⇌ Glycine + L-phenylalanine in the cytosol. Hydrolysis of Glycylphenylalanine (EC 3.4.11.2), encoded by ERR1022318.contigs.RAST.CDS.2017 or ERR1022318.contigs.RAST.CDS.2122 or ERR1022318.contigs.RAST.CDS.1595.

Nitrogen metabolism
- CO2 + H2O ⇌ H+ + Bicarbonate in the cytosol. Carboxylic Acid Dissociation (EC 4.2.1.1), no gene assigned.

Amino acids and related molecules
- 2-Oxoglutarate + L-Histidinol phosphate ⇌ L-glutamate + 3-(Imidazol-4-yl)-2-oxopropyl phosphate in the cytosol. Histidinol-phosphate aminotransferase (EC 2.6.1.9), encoded by unknown gene and ERR1022318.contigs.RAST.CDS.2744.

Phenylalanine metabolism
- L-Arogenate + Oxaloacetate ⇌ L-aspartate + Prephenate in the cytosol. L-arogenate:2-oxoglutarate aminotransferase (EC 2.6.1.57), encoded by ERR1022318.contigs.RAST.CDS.2126.

Anaplerotic Reactions
- L-malate + NADP+ → CO2 + NADPH + Pyruvate in the cytosol. Malic Enzyme (NADP) (EC 1.1.1.40), encoded by ERR1022318.contigs.RAST.CDS.2308.
- H2O + Diphosphate → H+ + 2 phosphate in the cytosol. Inorganic Diphosphatase (EC 3.6.1.1), encoded by ERR1022318.contigs.RAST.CDS.2316.

Methylglyoxal Metabolism
- Dihydroxyacetone phosphate → methylglyoxal + phosphate in the cytosol. Methylglyoxal Synthase (EC 4.2.3.3), encoded by ERR1022318.contigs.RAST.CDS.3175.

Nucleotides and nucleic acids
- dTTP + NAD+ → dTDP + H+ + NADP+ in the cytosol. NAD kinase (dTTP) (EC 2.7.1.23), encoded by ERR1022318.contigs.RAST.CDS.1721.

Nicotinate and nicotinamide metabolism
- H+ + Nicotinate + 5-Phospho-alpha-D-ribose 1-diphosphate → Nicotinate D-ribonucleotide + Diphosphate in the cytosol. NAPRTase (EC 2.4.2.11), encoded by ERR1022318.contigs.RAST.CDS.2271.

Naphthalene degradation
- 2-Methylnaphthalene + Fumarate → Naphthyl-2-methyl-succinic acid in the cytosol. Spore photoproduct lyase (EC 4.1.99.-), encoded by ERR1022318.contigs.RAST.CDS.2818.

Pyrimidine synthesis
- Orotate + 5-Phospho-alpha-D-ribose 1-diphosphate → Orotidine 5-phosphate + Diphosphate in the cytosol. Orotidine-5-phosphate pyrophosphate phosphoribosyltransferase (EC 2.4.2.10), encoded by ERR1022318.contigs.RAST.CDS.334.

Cofactor biosynthesis: Vitamin B12
- H+ + Precorrin 8 → Hydrogenobyrinate in the cytosol. precorrin-8X methylmutase (EC 5.4.1.2), encoded by ERR1022318.contigs.RAST.CDS.2995.

Vitamin B6 metabolism
- NAD+ + O-Phospho-4-hydroxy-L-threonine ⇌ 2-Amino-3-oxo-4-phosphonooxybutyrate + H+ + NADH in the cytosol. NAD-dependent threonine 4-phosphate dehydrogenase (EC 1.1.1.262), encoded by ERR1022318.contigs.RAST.CDS.2851.

Central Metabolism
- ATP + phosphate + Pyruvate → AMP + H+ + Phosphoenolpyruvate + Diphosphate in the cytosol. Pyruvate,phosphate dikinase. (EC 2.7.9.1), encoded by ERR1022318.contigs.RAST.CDS.3058.
- myo-inositol + NAD+ → 2-Inosose + H+ + NADH in the cytosol. inositol 2 dehydrogenase (EC 1.1.1.18), encoded by ERR1022399.contigs.RAST.CDS.366.

CoA Biosynthesis
- D-4-Phosphopantothenate + ATP + L-cysteine → N-((R)-4-Phosphopantothenoyl)-L-cysteine + AMP + H+ + Diphosphate in the cytosol. Phosphopantothenate-Cysteine Ligase (EC 6.3.2.-, 6.3.2.5), encoded by ERR1022318.contigs.RAST.CDS.2257.

ATP-driven transport
- ATP [cytosol] + H2O [cytosol] + Raffinose [extracellular space] → ADP [cytosol] + H+ [cytosol] + phosphate [cytosol] + Raffinose [cytosol]. raffinose transport via ABC system (import), no gene assigned.

Raffinose Metabolism
- H2O + Raffinose → D-Fructose + Melibiose in the cytosol. raffinose hydrolyzing enzyme (EC 3.2.1.26), encoded by ERR1022318.contigs.RAST.CDS.579 or ERR1022318.contigs.RAST.CDS.2857.

Nucleotides
- ATP + H+ + sulfate → 5-adenylyl sulfate(2-) + Diphosphate in the cytosol. Sulfate Adenylyltransferase (EC 2.7.7.4), encoded by ERR1022318.contigs.RAST.CDS.661 or ERR1022318.contigs.RAST.CDS.660.

Biosynthesis of siderophore group nonribosomal peptides
- Isochorismate → Pyruvate + Salicylic acid, o-Hydroxybenzoic acid in the cytosol. Isochorismate pyruvate-lyase (salicylate-forming) (EC 4.1.99.-), encoded by ERR1022318.contigs.RAST.CDS.2818.

PEP-dependent transporter
- Phosphoenolpyruvate [cytosol] + D-glucitol [extracellular space] → Pyruvate [cytosol] + D-Sorbitol 6-phosphate [cytosol]. D sorbitol transport via PEPPyr PTS, encoded by ERR1022318.contigs.RAST.CDS.317 and unknown genes.

Selenoamino acid metabolism
- ATP + H2O + Selenide → AMP + phosphate + Selenophosphate in the cytosol. Selenophosphate Synthase (EC 2.7.9.3), encoded by ERR1022318.contigs.RAST.CDS.1153.

superpathway of phospholipid biosynthesis I (bacteria)
- Glycerol 3-phosphate + Stearoyl-CoA (n-C18:0CoA) → 1-octadecanoyl-sn-glycerol 3-phosphate + CoA in the cytosol. Stearoyl-glycerol-3-phosphate O-acyltransferase, encoded by ERR1022318.contigs.RAST.CDS.2293 and (ERR1022318.contigs.RAST.CDS.2913 or ERR1022318.contigs.RAST.CDS.1641).

Cofactor and Prosthetic Group Metabolism
- Hydrogen peroxide + Reduced thioredoxin → 2 H2O + Oxidized thioredoxin in the cytosol. hydrogen peroxide reductase (thioredoxin) (EC 1.11.1.7), encoded by ERR1022318.contigs.RAST.CDS.2839 or ERR1022318.contigs.RAST.CDS.984 or ERR1022318.contigs.RAST.CDS.1603.

Tryptophan metabolism
- C-(3-Indolyl)-glycerol 3-phosphate ⇌ Glyceraldehyde 3-phosphate + Indole in the cytosol. (1S,2R)-1-C-(indol-3-yl)glycerol 3-phosphate (EC 4.2.1.20), encoded by ERR1022318.contigs.RAST.CDS.1544 and ERR1022318.contigs.RAST.CDS.1543.

Aminosugars metabolism
- UDP-N-acetyl-alpha-D-glucosamine(2-) ⇌ UDP-N-acetyl-D-galactosamine(2-) in the cytosol. UDP-N-Acetylglucosamine 4-Epimerase (EC 5.1.3.7), encoded by ERR1022318.contigs.RAST.CDS.2967.
- N,N-diacetylchitobiose + H2O ⇌ 2 N-acetyl-D-glucosamine in the cytosol. Hexosaminidase (EC 3.2.1.52), encoded by ERR1022399.contigs.RAST.CDS.1232 or ERR1022399.contigs.RAST.CDS.387.

Pyrimidine catabolism
- H2O + P1,P4-Bis(5-uridyl) tetraphosphate; UppppU ⇌ 2 H+ + UMP + UTP in the cytosol. P1,P4-Bis(5-nucleosyl)-tetraphosphate nucleotidohydrolase (EC 3.6.1.17), encoded by ERR1022318.contigs.RAST.CDS.1228.

Glycine, serine and threonine metabolism
- ATP + D-glycerate → 3-Phospho-D-glycerate + ADP + H+ in the cytosol. ATP:(R)-Glycerate 3-Phosphotransferase Ec:2.7.1.31, encoded by ERR1022318.contigs.RAST.CDS.2095.

Glyoxylate and dicarboxylate metabolism
- 4-hydroxy-2-oxoglutarate(2-) ⇌ glyoxylate + Pyruvate in the cytosol. 2-dehydro-3-deoxy-phosphogluconate aldolase (EC 4.1.2.14), encoded by ERR1022482.contigs.RAST.CDS.1899 and ERR1022482.contigs.RAST.CDS.1899.
- glyoxylate + H2O + NAD+ → 2 H+ + NADH + oxalate(2-) in the cytosol. Glyoxylate Oxidase, encoded by ERR1203958.contigs.RAST.CDS.2670.

Pentose and glucuronate interconversions
- ATP + L-xylulose ⇌ ADP + H+ + L-Xylulose 1-phosphate in the cytosol. Rhamnulokinase (EC 2.7.1.5), encoded by ERR1022482.contigs.RAST.CDS.209.

beta-Alanine metabolism
- 4-Aminobutanal + H2O + NADP+ ⇌ 4-Aminobutanoate + 2 H+ + NADPH in the cytosol. 4-Aminobutyraldehyde:nad[c]+ oxidoreductase (EC 1.2.1.3), encoded by ERR1203958.contigs.RAST.CDS.2670.
- beta-Aminopropion aldehyde + H2O + NAD+ → beta-alanine + 2 H+ + NADH in the cytosol. Beta-Aminopropion Aldehyde:NAD+ Oxidoreductase, encoded by ERR1203958.contigs.RAST.CDS.2670.

Lipopolysaccharide Biosynthesis / Recycling
- H2O + 3-Deoxy-D-manno-octulosonate 8-phosphate → 3-Deoxy-D-manno-2-octulosonate + phosphate in the cytosol. 3-deoxy-manno-octulosonate-8-phosphatase (EC 3.1.3.45), encoded by ERR2221160.contigs.RAST.CDS.742.

Inositol Metabolism
- CoA + 3-oxopropanoate + NAD+ → Acetyl-CoA + CO2 + NADH in the cytosol. methylmalonate-semialdehyde dehydrogenase (malonic semialdehyde) (EC 1.2.1.27), encoded by ERR2221160.contigs.RAST.CDS.1148.